Pantothenate and CoA biosynthesis - Bartonella henselae BM1374163
KEGG pathway bhn00770
Organism: Bartonella henselae BM1374163 (Prokaryotes > Bacteria > Alphaproteobacteria > Bartonella)
Derived from the reference map by orthology, which does not show that the pathway is active here.
Only part of this genome's gene assignments is listed here.
Class: Metabolism > Metabolism of cofactors and vitamins

[Coenzyme A biosynthesis, pantothenate => CoA (module M00120, complete in this genome)]
1) Pantothenate => D-4'-Phosphopantothenate. ATP + Pantothenate <=> ADP + D-4'-Phosphopantothenate (R03018, EC 2.7.1.33). Catalysed by type I pantothenate kinase: coaA (PRJBM_00216).
2) D-4'-Phosphopantothenate => (R)-4'-Phosphopantothenoyl-L-cysteine. CTP + D-4'-Phosphopantothenate + L-Cysteine <=> CMP + Diphosphate + (R)-4'-Phosphopantothenoyl-L-cysteine (R04231, EC 6.3.2.5). Catalysed by phosphopantothenoylcysteine decarboxylase / phosphopantothenate---cysteine ligase: dfp (PRJBM_00040).
3) (R)-4'-Phosphopantothenoyl-L-cysteine => Pantetheine 4'-phosphate. (R)-4'-Phosphopantothenoyl-L-cysteine <=> Pantetheine 4'-phosphate + CO2 (R03269, EC 4.1.1.36). Catalysed by phosphopantothenoylcysteine decarboxylase / phosphopantothenate---cysteine ligase: dfp.
4) Pantetheine 4'-phosphate <=> Dephospho-CoA. ATP + Pantetheine 4'-phosphate <=> Diphosphate + Dephospho-CoA (R03035, EC 2.7.7.3). Catalysed by pantetheine-phosphate adenylyltransferase: coaD (PRJBM_00980).
5) Dephospho-CoA => CoA. ATP + Dephospho-CoA <=> ADP + CoA (R00130, EC 2.7.1.24). Catalysed by dephospho-CoA kinase: coaE (PRJBM_00004).

[Pantothenate biosynthesis, valine/L-aspartate => pantothenate (module M00119, partly present)]
1) L-Valine <=> 3-Methyl-2-oxobutanoic acid. L-Valine + 2-Oxoglutarate <=> 3-Methyl-2-oxobutanoic acid + L-Glutamate (R01214, EC 2.6.1.42). Catalysed by branched-chain amino acid aminotransferase: ilvE (PRJBM_00970).
2) 3-Methyl-2-oxobutanoic acid => 2-Dehydropantoate. 5,10-Methylenetetrahydrofolate + 3-Methyl-2-oxobutanoic acid + H2O <=> Tetrahydrofolate + 2-Dehydropantoate (R01226, EC 2.1.2.11). Catalysed by 3-methyl-2-oxobutanoate hydroxymethyltransferase: panB (PRJBM_00522).
3) 2-Dehydropantoate <=> (R)-Pantoate. Reaction R02472.
4) New starting compound: L-Aspartate => beta-Alanine. Reaction R00489.
5) (R)-Pantoate + beta-Alanine => Pantothenate. ATP + (R)-Pantoate + beta-Alanine <=> AMP + Diphosphate + Pantothenate (R02473, EC 6.3.2.1). Catalysed by pantoate--beta-alanine ligase: panC (PRJBM_00521).

[Further reactions]
3-Aminopropanal => beta-Alanine. 3-Aminopropanal + NAD+ + H2O <=> beta-Alanine + NADH + H+ (R00904, EC 1.2.1.3). Catalysed by aldehyde dehydrogenase (NAD+): aldA (PRJBM_00388).
Pantetheine 4'-phosphate <=> Dephospho-CoA. Dephospho-CoA + H2O <=> Pantetheine 4'-phosphate + AMP (R03036, EC 3.6.1.9). Catalysed by nucleoside triphosphate diphosphatase: mazG (PRJBM_00730).
CoA + Apo-[acyl-carrier protein] => Acyl-carrier protein + Adenosine 3',5'-bisphosphate. CoA + Apo-[acyl-carrier protein] <=> Adenosine 3',5'-bisphosphate + Acyl-carrier protein (R01625, EC 2.7.8.7). Catalysed by holo-[acyl-carrier protein] synthase: acpS (PRJBM_00516).
Pyruvate => (S)-2-Acetolactate. (S)-2-Acetolactate + CO2 <=> 2 Pyruvate (R00226, EC 2.2.1.6). Catalysed by acetolactate synthase I/II/III large subunit: ilvB (PRJBM_01055).
(S)-2-Acetolactate => (R)-2,3-Dihydroxy-3-methylbutanoate. (R)-2,3-Dihydroxy-3-methylbutanoate + NADP+ <=> (S)-2-Acetolactate + NADPH + H+ (R04439, EC 1.1.1.86). Catalysed by ketol-acid reductoisomerase: ilvC (PRJBM_01052).
(R)-2,3-Dihydroxy-3-methylbutanoate => 3-Methyl-2-oxobutanoic acid. (R)-2,3-Dihydroxy-3-methylbutanoate <=> 3-Methyl-2-oxobutanoic acid + H2O (R04441, EC 4.2.1.9). Catalysed by dihydroxy-acid dehydratase: ilvD (PRJBM_00099).
Pantetheine => Pantetheine 4'-phosphate. ATP + Pantetheine <=> ADP + Pantetheine 4'-phosphate (R02971, EC 2.7.1.33). Catalysed by type I pantothenate kinase: coaA.
N-((R)-Pantothenoyl)-L-cysteine => (R)-4'-Phosphopantothenoyl-L-cysteine. ATP + N-((R)-Pantothenoyl)-L-cysteine <=> ADP + (R)-4'-Phosphopantothenoyl-L-cysteine (R04391, EC 2.7.1.33). Catalysed by type I pantothenate kinase: coaA.

[Modules complete in this genome]
Coenzyme A biosynthesis, pantothenate => CoA (M00120)
